blankName (QuantitativeBiology/ai-hackathon-humangem): Fatty acid activation (endoplasmic reticular)
Organism: Homo sapiens
55 reactions and 10 genes.

reaction | equation | compartment | EC | gene rule | PMID
MAR02942 | ATP + CoA + lauric acid → AMP + lauroyl-CoA + PPi | endoplasmic reticulum | 6.2.1.3 | ACSL4 or ACSBG1 or ACSL3 or ACSBG2 or SLC27A2 or ACSL1 or ACSL6 or ACSL5 | -
MAR02943 | ATP + CoA + tridecylic acid → AMP + PPi + tridecanoyl-CoA | endoplasmic reticulum | 6.2.1.3 | ACSL4 or ACSBG1 or ACSL3 or ACSBG2 or SLC27A2 or ACSL1 or ACSL6 or ACSL5 | -
MAR02944 | ATP + CoA + myristic acid → AMP + myristoyl-CoA + PPi | endoplasmic reticulum | 6.2.1.3 | ACSL4 or ACSBG1 or ACSL3 or ACSBG2 or SLC27A2 or ACSL1 or ACSL6 or ACSL5 | -
MAR02945 | ATP + CoA + physeteric acid → 5-tetradecenoyl-CoA + AMP + PPi | endoplasmic reticulum | 6.2.1.3 | ACSL4 or ACSBG1 or ACSL3 or ACSBG2 or SLC27A2 or ACSL1 or ACSL6 or ACSL5 | -
MAR02946 | (9E)-tetradecenoic acid + ATP + CoA → (9E)-tetradecenoyl-CoA + AMP + PPi | endoplasmic reticulum | 6.2.1.3 | ACSL4 or ACSBG1 or ACSL3 or ACSBG2 or SLC27A2 or ACSL1 or ACSL6 or ACSL5 | -
MAR02947 | (7Z)-tetradecenoic acid + ATP + CoA → (7Z)-tetradecenoyl-CoA + AMP + PPi | endoplasmic reticulum | 6.2.1.3 | ACSL4 or ACSBG1 or ACSL3 or ACSBG2 or SLC27A2 or ACSL1 or ACSL6 or ACSL5 | -
MAR02948 | ATP + CoA + pentadecylic acid → AMP + pentadecanoyl-CoA + PPi | endoplasmic reticulum | 6.2.1.3 | ACSL4 or ACSBG1 or ACSL3 or ACSBG2 or SLC27A2 or ACSL1 or ACSL6 or ACSL5 | -
MAR02949: Palmitate:CoA ligase (AMP-forming) | ATP + CoA + palmitate → AMP + palmitoyl-CoA + PPi | endoplasmic reticulum | 6.2.1.3 | ACSL4 or ACSBG1 or ACSL3 or ACSBG2 or SLC27A2 or ACSL1 or ACSL6 or ACSL5 | 8584017, 10548543, 17379924, 17681178, 10548543
MAR02951 | 7-palmitoleic acid + ATP + CoA → 7-hexadecenoyl-CoA + AMP + PPi | endoplasmic reticulum | 6.2.1.3 | ACSL4 or ACSBG1 or ACSL3 or ACSBG2 or SLC27A2 or ACSL1 or ACSL6 or ACSL5 | -
MAR02952 | ATP + CoA + palmitolate → AMP + palmitoleoyl-CoA + PPi | endoplasmic reticulum | 6.2.1.3 | ACSL4 or ACSBG1 or ACSL3 or ACSBG2 or SLC27A2 or ACSL1 or ACSL6 or ACSL5 | 8584017, 9784915, 10479480
MAR02954 | ATP + CoA + margaric acid → AMP + heptadecanoyl-CoA + PPi | endoplasmic reticulum | 6.2.1.3 | ACSL4 or ACSBG1 or ACSL3 or ACSBG2 or SLC27A2 or ACSL1 or ACSL6 or ACSL5 | -
MAR02955 | (10Z)-heptadecenoic acid + ATP + CoA → (10Z)-heptadecenoyl-CoA + AMP + PPi | endoplasmic reticulum | 6.2.1.3 | ACSL4 or ACSBG1 or ACSL3 or ACSBG2 or SLC27A2 or ACSL1 or ACSL6 or ACSL5 | -
MAR02956 | 9-heptadecylenic acid + ATP + CoA → 9-heptadecenoyl-CoA + AMP + PPi | endoplasmic reticulum | 6.2.1.3 | ACSL4 or ACSBG1 or ACSL3 or ACSBG2 or SLC27A2 or ACSL1 or ACSL6 or ACSL5 | -
MAR02957 | ATP + CoA + stearate → AMP + PPi + stearoyl-CoA | endoplasmic reticulum | 6.2.1.3 | ACSL4 or ACSBG1 or ACOT2 or ACSL3 or ACSBG2 or SLC27A2 or ACSL1 or ACSL6 or ACOT4 or ACSL5 | 8584017
MAR02959 | ATP + CoA + oleate → AMP + oleoyl-CoA + PPi | endoplasmic reticulum | 6.2.1.3 | ACSL4 or ACSBG1 or ACSL3 or ACSBG2 or SLC27A2 or ACSL1 or ACSL6 or ACSL5 | 8584017
MAR02961 | ATP + CoA + elaidate → (9E)-octadecenoyl-CoA + AMP + PPi | endoplasmic reticulum | 6.2.1.3 | ACSL4 or ACSBG1 or ACSL3 or ACSBG2 or SLC27A2 or ACSL1 or ACSL6 or ACSL5 | -
MAR02962 | (13Z)-octadecenoic acid + ATP + CoA → (13Z)-octadecenoyl-CoA + AMP + PPi | endoplasmic reticulum | 6.2.1.3 | ACSL4 or ACSBG1 or ACSL3 or ACSBG2 or SLC27A2 or ACSL1 or ACSL6 or ACSL5 | -
MAR02963 | ATP + cis-vaccenic acid + CoA → AMP + cis-vaccenoyl-CoA + PPi | endoplasmic reticulum | 6.2.1.3 | ACSL4 or ACSBG1 or ACSL3 or ACSBG2 or SLC27A2 or ACSL1 or ACSL6 or ACSL5 | -
MAR02964 | (6Z,9Z)-octadecadienoic acid + ATP + CoA → (6Z,9Z)-octadecadienoyl-CoA + AMP + PPi | endoplasmic reticulum | 6.2.1.3 | ACSL4 or ACSBG1 or ACSL3 or ACSBG2 or SLC27A2 or ACSL1 or ACSL6 or ACSL5 | -
MAR02965 | ATP + CoA + nonadecylic acid → AMP + nonadecanoyl-CoA + PPi | endoplasmic reticulum | 6.2.1.3 | ACSL4 or ACSBG1 or ACSL3 or ACSBG2 or SLC27A2 or ACSL1 or ACSL6 or ACSL5 | -
MAR02966 | ATP + CoA + eicosanoate → AMP + eicosanoyl-CoA + PPi | endoplasmic reticulum | 6.2.1.3 | ACSL4 or ACSBG1 or ACSL3 or ACSBG2 or SLC27A2 or ACSL1 or ACSL6 or ACSL5 | -
MAR02967 | ATP + cis-gondoic acid + CoA → (11Z)-eicosenoyl-CoA + AMP + PPi | endoplasmic reticulum | 6.2.1.3 | ACSL4 or ACSBG1 or ACSL3 or ACSBG2 or SLC27A2 or ACSL1 or ACSL6 or ACSL5 | -
MAR02968 | (13Z)-eicosenoic acid + ATP + CoA → (13Z)-eicosenoyl-CoA + AMP + PPi | endoplasmic reticulum | 6.2.1.3 | ACSL4 or ACSBG1 or ACSL3 or ACSBG2 or SLC27A2 or ACSL1 or ACSL6 or ACSL5 | -
MAR02969 | 9-eicosenoic acid + ATP + CoA → 9-eicosenoyl-CoA + AMP + PPi | endoplasmic reticulum | 6.2.1.3 | ACSL4 or ACSBG1 or ACSL3 or ACSBG2 or SLC27A2 or ACSL1 or ACSL6 or ACSL5 | -
MAR02970 | 8,11-eicosadienoic acid + ATP + CoA → (8Z,11Z)-eicosadienoyl-CoA + AMP + PPi | endoplasmic reticulum | 6.2.1.3 | ACSL4 or ACSBG1 or ACSL3 or ACSBG2 or SLC27A2 or ACSL1 or ACSL6 or ACSL5 | -
MAR02971 | ATP + CoA + mead acid → (5Z,8Z,11Z)-eicosatrienoyl-CoA + AMP + PPi | endoplasmic reticulum | 6.2.1.3 | ACSL4 or ACSBG1 or ACSL3 or ACSBG2 or SLC27A2 or ACSL1 or ACSL6 or ACSL5 | -
MAR02972 | ATP + CoA + heneicosanoic acid → AMP + heneicosanoyl-CoA + PPi | endoplasmic reticulum | 6.2.1.3 | ACSL4 or ACSBG1 or ACSL3 or ACSBG2 or SLC27A2 or ACSL1 or ACSL6 or ACSL5 | -
MAR02973 | ATP + behenic acid + CoA → AMP + docosanoyl-CoA + PPi | endoplasmic reticulum | 6.2.1.3 | ACSL4 or ACSBG1 or ACSL3 or ACSBG2 or SLC27A2 or ACSL1 or ACSL6 or ACSL5 | -
MAR02974 | ATP + cis-erucic acid + CoA → (13Z)-docosenoyl-CoA + AMP + PPi | endoplasmic reticulum | 6.2.1.3 | ACSL4 or ACSBG1 or ACSL3 or ACSBG2 or SLC27A2 or ACSL1 or ACSL6 or ACSL5 | -
MAR02975 | ATP + cis-cetoleic acid + CoA → (11Z)-docosenoyl-CoA + AMP + PPi | endoplasmic reticulum | 6.2.1.3 | ACSL4 or ACSBG1 or ACSL3 or ACSBG2 or SLC27A2 or ACSL1 or ACSL6 or ACSL5 | -
MAR02976 | ATP + CoA + tricosanoic acid → AMP + PPi + tricosanoyl-CoA | endoplasmic reticulum | 6.2.1.3 | ACSL4 or ACSBG1 or ACSL3 or ACSBG2 or SLC27A2 or ACSL1 or ACSL6 or ACSL5 | -
MAR02977 | ATP + CoA + lignocerate → AMP + PPi + tetracosanoyl-CoA | endoplasmic reticulum | 6.2.1.3 | ACSL4 or ACSBG1 or ACSL3 or ACSBG2 or SLC27A2 or ACSL1 or ACSL6 or ACSL5 | -
MAR02978 | ATP + CoA + nervonic acid → (15Z)-tetracosenoyl-CoA + AMP + PPi | endoplasmic reticulum | 6.2.1.3 | ACSL4 or ACSBG1 or ACSL3 or ACSBG2 or SLC27A2 or ACSL1 or ACSL6 or ACSL5 | -
MAR02979 | ATP + cerotic acid + CoA → AMP + hexacosanoyl-CoA + PPi | endoplasmic reticulum | 6.2.1.3 | ACSL4 or ACSBG1 or ACSL3 or ACSBG2 or SLC27A2 or ACSL1 or ACSL6 or ACSL5 | -
MAR02980 | ATP + CoA + ximenic acid → AMP + hexacosenoyl-CoA + PPi | endoplasmic reticulum | 6.2.1.3 | ACSL4 or ACSBG1 or ACSL3 or ACSBG2 or SLC27A2 or ACSL1 or ACSL6 or ACSL5 | -
MAR02981 | ATP + CoA + linolenate → AMP + linolenoyl-CoA + PPi | endoplasmic reticulum | 6.2.1.3 | ACSL4 or ACSBG1 or ACSL3 or ACSBG2 or SLC27A2 or ACSL1 or ACSL6 or ACSL5 | -
MAR02982 | ATP + CoA + stearidonic acid → (6Z,9Z,12Z,15Z)-octadecatetraenoyl-CoA + AMP + PPi | endoplasmic reticulum | 6.2.1.3 | ACSL4 or ACSBG1 or ACSL3 or ACSBG2 or SLC27A2 or ACSL1 or ACSL6 or ACSL5 | -
MAR02983 | ATP + CoA + omega-3-arachidonic acid → (8Z,11Z,14Z,17Z)-eicosatetraenoyl-CoA + AMP + PPi | endoplasmic reticulum | 6.2.1.3 | ACSL4 or ACSBG1 or ACSL3 or ACSBG2 or SLC27A2 or ACSL1 or ACSL6 or ACSL5 | -
MAR02984 | ATP + CoA + EPA → (5Z,8Z,11Z,14Z,17Z)-eicosapentaenoyl-CoA + AMP + PPi | endoplasmic reticulum | 6.2.1.3 | ACSL4 or ACSBG1 or ACSL3 or ACSBG2 or SLC27A2 or ACSL1 or ACSL6 or ACSL5 | 10479480, 9784915, 10479480, 9784915
MAR02985 | ATP + CoA + DPA → (7Z,10Z,13Z,16Z,19Z)-docosapentaenoyl-CoA + AMP + PPi | endoplasmic reticulum | 6.2.1.3 | ACSL4 or ACSBG1 or ACSL3 or ACSBG2 or SLC27A2 or ACSL1 or ACSL6 or ACSL5 | -
MAR02986 | (9Z,12Z,15Z,18Z,21Z)-TPA + ATP + CoA → (9Z,12Z,15Z,18Z,21Z)-tetracosapentaenoyl-CoA + AMP + PPi | endoplasmic reticulum | 6.2.1.3 | ACSL4 or ACSBG1 or ACSL3 or ACSBG2 or SLC27A2 or ACSL1 or ACSL6 or ACSL5 | -
MAR02987 | (6Z,9Z,12Z,15Z,18Z,21Z)-THA + ATP + CoA → (6Z,9Z,12Z,15Z,18Z,21Z)-tetracosahexaenoyl-CoA + AMP + PPi | endoplasmic reticulum | 6.2.1.3 | ACSL4 or ACSBG1 or ACSL3 or ACSBG2 or SLC27A2 or ACSL1 or ACSL6 or ACSL5 | 9784915, 9784915
MAR02988 | ATP + CoA + DHA → (4Z,7Z,10Z,13Z,16Z,19Z)-docosahexaenoyl-CoA + AMP + PPi | endoplasmic reticulum | 6.2.1.3 | ACSL4 or ACSBG1 or ACSL3 or ACSBG2 or SLC27A2 or ACSL1 or ACSL6 or ACSL5 | -
MAR02989 | (11Z,14Z,17Z)-eicosatrienoic acid + ATP + CoA → (11Z,14Z,17Z)-eicosatrienoyl-CoA + AMP + PPi | endoplasmic reticulum | 6.2.1.3 | ACSL4 or ACSBG1 or ACSL3 or ACSBG2 or SLC27A2 or ACSL1 or ACSL6 or ACSL5 | -
MAR02990 | 13,16,19-docosatrienoic acid + ATP + CoA → 13,16,19-docosatrienoyl-CoA + AMP + PPi | endoplasmic reticulum | 6.2.1.3 | ACSL4 or ACSBG1 or ACSL3 or ACSBG2 or SLC27A2 or ACSL1 or ACSL6 or ACSL5 | -
MAR02991 | ATP + CoA + linoleate → AMP + linoleoyl-CoA + PPi | endoplasmic reticulum | 6.2.1.3 | ACSL4 or ACSBG1 or ACSL3 or ACSBG2 or SLC27A2 or ACSL1 or ACSL6 or ACSL5 | 8584017
MAR02992 | ATP + CoA + gamma-linolenate → AMP + gamma-linolenoyl-CoA + PPi | endoplasmic reticulum | 6.2.1.3 | ACSL4 or ACSBG1 or ACSL3 or ACSBG2 or SLC27A2 or ACSL1 or ACSL6 or ACSL5 | 8584017
MAR02994 | ATP + CoA + dihomo-gamma-linolenate → AMP + dihomo-gamma-linolenoyl-CoA + PPi | endoplasmic reticulum | 6.2.1.3 | ACSL4 or ACSBG1 or ACSL3 or ACSBG2 or SLC27A2 or ACSL1 or ACSL6 or ACSL5 | -
MAR02996: Arachidonate:CoA ligase (AMP-forming) | arachidonate + ATP + CoA → AMP + arachidonyl-CoA + PPi | endoplasmic reticulum | 6.2.1.3 | ACSL4 or ACSBG1 or ACSL3 or ACSBG2 or SLC27A2 or ACSL1 or ACSL6 or ACSL5 | 8584017, 12525535, 11889465
MAR02998 | adrenic acid + ATP + CoA → (7Z,10Z,13Z,16Z)-docosatetraenoyl-CoA + AMP + PPi | endoplasmic reticulum | 6.2.1.3 | ACSL4 or ACSBG1 or ACSL3 or ACSBG2 or SLC27A2 or ACSL1 or ACSL6 or ACSL5 | -
MAR02999 | (9Z,12Z,15Z,18Z)-TTA + ATP + CoA → (9Z,12Z,15Z,18Z)-tetracosatetraenoyl-CoA + AMP + PPi | endoplasmic reticulum | 6.2.1.3 | ACSL4 or ACSBG1 or ACSL3 or ACSBG2 or SLC27A2 or ACSL1 or ACSL6 or ACSL5 | -
MAR03000 | (6Z,9Z,12Z,15Z,18Z)-TPA + ATP + CoA → (6Z,9Z,12Z,15Z,18Z)-tetracosapentaenoyl-CoA + AMP + PPi | endoplasmic reticulum | 6.2.1.3 | ACSL4 or ACSBG1 or ACSL3 or ACSBG2 or SLC27A2 or ACSL1 or ACSL6 or ACSL5 | 10479480, 9784915, 10479480, 9784915
MAR03001 | (4Z,7Z,10Z,13Z,16Z)-DPA + ATP + CoA → (4Z,7Z,10Z,13Z,16Z)-docosapentaenoyl-CoA + AMP + PPi | endoplasmic reticulum | 6.2.1.3 | ACSL4 or ACSBG1 or ACSL3 or ACSBG2 or SLC27A2 or ACSL1 or ACSL6 or ACSL5 | -
MAR03002 | (11Z,14Z)-eicosadienoic acid + ATP + CoA → (11Z,14Z)-eicosadienoyl-CoA + AMP + PPi | endoplasmic reticulum | 6.2.1.3 | ACSL4 or ACSBG1 or ACSL3 or ACSBG2 or SLC27A2 or ACSL1 or ACSL6 or ACSL5 | -
MAR03003 | (13Z,16Z)-docosadienoic acid + ATP + CoA → (13Z,16Z)-docosadienoyl-CoA + AMP + PPi | endoplasmic reticulum | 6.2.1.3 | ACSL4 or ACSBG1 or ACSL3 or ACSBG2 or SLC27A2 or ACSL1 or ACSL6 or ACSL5 | -

Genes: ACSL4, ACSBG1, ACSL3, ACSBG2, SLC27A2, ACSL1, ACSL6, ACSL5, ACOT2, ACOT4